One subsystem of EMBL GEMs Bacteroides neonati MS4, a genome-scale metabolic model of Bacteroides neonati MS4: 10 reactions and 16 genes.
The model file names no subsystems; reactions are grouped by the subsystem or pathway that their identifiers have in BiGG, VMH, KEGG or MetaCyc, so a group may be only a fragment of its pathway.

reaction | equation | compartment | EC | gene rule | PMID
Calcium transport via ABC system | ATP [cytosol] + H2O [cytosol] + Calcium [extracellular space] => ADP [cytosol] + Calcium [cytosol] + H+ [cytosol] + Phosphate [cytosol] | several | 3.6.3.8 | WP_042366666.1 | -
Cytochrome oxidase bd (ubiquinol-8: 2 protons) (periplasm) | 2 H+ [cytosol] + 0.5 O2 [cytosol] + Ubiquinol-8 [cytosol] => H2O [cytosol] + Ubiquinone-8 [cytosol] + 2 H+ [periplasm] | several | - | WP_042371509.1 and WP_042371511.1 | -
L-Lactate dehydrogenase (ubiquinone) | L-Lactate + Ubiquinone-8 => Pyruvate + Ubiquinol-8 | cytosol | 1.1.2.3 | WP_042370614.1 and WP_042370616.1 and WP_042370618.1 | -
Pyruvate oxidase | H2O + Pyruvate + Ubiquinone-8 => Acetate + CO2 + Ubiquinol-8 | cytosol | - | WP_042372819.1 | -
NADH dehydrogenase (ubiquinone-8 ) | H+ + NADH + Ubiquinone-8 => NAD+ + Ubiquinol-8 | cytosol | - | WP_042368652.1 or WP_042370465.1 | -
NADH dehydrogenase (demethylmenaquinone-8 & 0 protons) | 2-Demethylmenaquinone 8 + H+ + NADH => 2-Demethylmenaquinol 8 + NAD+ | cytosol | - | WP_042370465.1 | -
Thioredoxin reductase (NADPH) | H+ + NADPH + Oxidized thioredoxin => NADP+ + Reduced thioredoxin | cytosol | 1.8.1.9 | WP_042367257.1 or WP_042368033.1 or WP_042368035.1 or WP_042368452.1 or WP_042369913.1 or (WP_042366612.1 and WP_042368452.1) or (WP_042368452.1 and WP_042368846.1) or (WP_042368452.1 and WP_042369913.1) | -
Cytochrome oxidase bd (menaquinol-8: 2 protons) (periplasm) | 2 H+ [cytosol] + Menaquinol 8 [cytosol] + 0.5 O2 [cytosol] => H2O [cytosol] + Menaquinone 8 [cytosol] + 2 H+ [periplasm] | several | - | WP_042371509.1 and WP_042371511.1 | -
L-Lactate dehydrogenase (menaquinone) | L-Lactate + Menaquinone 8 => Menaquinol 8 + Pyruvate | cytosol | 1.1.2.3 | WP_042370614.1 and WP_042370616.1 and WP_042370618.1 | -
NADH dehydrogenase (menaquinone-8 & 0 protons) | H+ + Menaquinone 8 + NADH => Menaquinol 8 + NAD+ | cytosol | - | WP_042370465.1 | -

Subsystem: Oxidative Phosphorylation